Cell wall biosynthesis in Bacillus thuringiensis IBL 200
Subsystem of AGORA2 Bacillus thuringiensis IBL 200, a genome-scale metabolic model of Bacillus thuringiensis IBL 200, version 2.01. It holds 76 reactions and 43 genes.

- N-Acetyl-beta-D-mannosaminyl-1,4-N-acetyl-D- glucosaminyldiphosphoundecaprenol + 45 CDPglycerol <=> 45 CMP + 45 H+ + Prenol-45n teichoic acid in the cytosol. CDP-glycerol polyglycerophosphate glycerophosphotransferase, no gene assigned.
- 45 D-alanine + 45 ATP + Prenol-45n teichoic acid => 45 AMP + 45 H2O + 45 Diphosphate + Prenol-45n teichoic acid-alanine substituted in the cytosol. D-alanine-polyphosphoribitol ligase, encoded by (BTHUR0013_RS13525 or BTHUR0013_RS06390) and (BTHUR0013_RS15665 or BTHUR0013_RS06405) and BTHUR0013_RS06395 and BTHUR0013_RS06400.
- Peptidoglycan polymer (n-1 subunits) + Prenol-45n teichoic acid-alanine substituted <=> glycerol teichoic acid (n=45), linked, D-ala substituted + Undecaprenyl phosphate in the cytosol. Teichoic acid D-alanine substituted export, no gene assigned.
- UDP-N-acetyl-alpha-D-glucosamine(2-) + Undecaprenyl phosphate => UMP + Undecaprenyl diphospho N-acetyl-glucosamine in the cytosol. UDP-N-acetylglucosamine:undecaprenylphosphate N-acetylglucosamine -1-phosphate transferase (EC 2.7.8.33), encoded by BTHUR0013_RS25320.
- H2O + 30 UDP-N-acetyl-D-galactosamine(2-) + 30 UDPglucose <=> minor teichoic acid (acetylgalactosamine glucose phosphate, n=30) + 30 UDP + 30 UMP in the cytosol. Minor teichoic acid synthesis (n=30), no gene assigned.
- 45 UDP-N-acetyl-D-galactosamine(2-) + 45 UDP-D-glucuronate <=> 45 H+ + teichuronic acid (GlcA + GalNac, 45 repeating unit) + 45 UDP + 45 UMP in the cytosol. teichuronic acid n=45 unlinked GalNAc-GlcA repeated, encoded by BTHUR0013_RS07470 and BTHUR0013_RS07465 and unknown genes.
- UDP-N-acetylmuramoyl-L-alanyl-gamma-D-glutamyl-L-lysyl-D-alanyl-D-alanine + Undecaprenyl phosphate => Undecaprenyl-diphospho-N-acetylmuramoyl-L-alanyl-gamma-D-glutamyl-L-lysyl-D-alanyl-D-alanine + UMP in the cytosol. phospho-N-acetylmuramoyl-pentapeptide-transferase (gamma-glutamate) (EC 2.7.8.13), encoded by BTHUR0013_RS18325.
- Undecaprenyl-diphospho-N-acetylmuramoyl-L-alanyl-gamma-D-glutamyl-L-lysyl-D-alanyl-D-alanine + UDP-N-acetyl-alpha-D-glucosamine(2-) => H+ + Undecaprenyl-diphospho-N-acetylmuramoyl-(N-acetylglucosamine)-L-alanyl-gamma-D-glutamyl-L-lysyl-D-alanyl-D-alanine + UDP in the cytosol. UDP-N-acetylglucosamine-N-acetylmuramyl-(pentapeptide)pyrophosphoryl-undecaprenol N-acetylglucosamine transferase (EC 2.4.1.227), encoded by BTHUR0013_RS19160 or BTHUR0013_RS18340 or BTHUR0013_RS20390.
- ATP + Ammonium + Undecaprenyl-diphospho-N-acetylmuramoyl-(N-acetylglucosamine)-L-alanyl-gamma-D-glutamyl-L-lysyl-D-alanyl-D-alanine => ADP + H+ + phosphate + Undecaprenyl-diphospho-N-acetylmuramoyl-(N-acetylglucosamine)-L-alanyl-D-isoglutaminyl-L-lysyl-D-alanyl-D-alanine in the cytosol. glutamine synthetase (uaaGgla) (EC 6.3.1.2), encoded by BTHUR0013_RS17880.
- Undecaprenyl phosphate + UDP-N-acetylmuramoyl-L-alanyl-D-glutamyl-meso-2,6-diaminopimeloyl-D-alanyl-D-alanine => Undecaprenyl-diphospho-N-acetylmuramoyl-L-alanyl-D-glutamyl-meso-2,6-diaminopimeloyl-D-alanyl-D-alanine + UMP in the cytosol. phospho-N-acetylmuramoyl-pentapeptide-transferase (meso-2,6-diaminopimelate) (EC 2.7.8.13), encoded by BTHUR0013_RS18325.
- UDP-N-acetyl-alpha-D-glucosamine(2-) + Undecaprenyl-diphospho-N-acetylmuramoyl-L-alanyl-D-glutamyl-meso-2,6-diaminopimeloyl-D-alanyl-D-alanine => H+ + Undecaprenyl-diphospho-N-acetylmuramoyl-(N-acetylglucosamine)-L-ala-D-glu-meso-2,6-diaminopimeloyl-D-ala-D-ala + UDP in the cytosol. UDP-N-acetylglucosamine-N-acetylmuramyl-(pentapeptide)pyrophosphoryl-undecaprenol N-acetylglucosamine transferase (EC 2.4.1.227), encoded by BTHUR0013_RS20390 or BTHUR0013_RS18340 or BTHUR0013_RS19160.
- ATP + Ammonium + Undecaprenyl-diphospho-N-acetylmuramoyl-(N-acetylglucosamine)-L-ala-D-glu-meso-2,6-diaminopimeloyl-D-ala-D-ala => ADP + H+ + phosphate + Undecaprenyl-diphospho-N-acetylmuramoyl-(N-acetylglucosamine)-L-alanyl-D-glutaminyl-meso-2,6-diaminopimeloyl-D-alanyl-D-alanine in the cytosol. glutamine synthetase (uaagmda) (EC 6.3.1.2), encoded by BTHUR0013_RS17880.
- Peptidoglycan polymer (n-1 subunits) + H+ + Undecaprenyl-diphospho-N-acetylmuramoyl-(N-acetylglucosamine)-L-ala-D-glu-meso-2,6-diaminopimeloyl-D-ala-D-ala => Peptidoglycan polymer (n subunits) + CO2 + Undecaprenyl diphosphate in the cytosol. Peptidoglycan subunit synthesis, encoded by BTHUR0013_RS32690 or BTHUR0013_RS11155 or BTHUR0013_RS06810 or BTHUR0013_RS26400 or BTHUR0013_RS29615 or BTHUR0013_RS04990 or BTHUR0013_RS07380.
- H2O + Undecaprenyl diphosphate => H+ + phosphate + Undecaprenyl phosphate in the cytosol. undecaprenyl-diphosphatase (EC 3.6.1.27), encoded by BTHUR0013_RS01250 or BTHUR0013_RS06465 or BTHUR0013_RS03165 or BTHUR0013_RS12805.
- Peptidoglycan polymer (n-1 subunits) + Prenol-45n teichoic acid-glucose substituted <=> glycerol teichoic acid (n=45), linked, glucose substituted + Undecaprenyl phosphate in the cytosol. Teichoic acid glucose substituted export, no gene assigned.
- Peptidoglycan polymer (n-1 subunits) + Prenol-45n teichoic acid <=> glycerol teichoic acid (n=45), linked, unsubstituted + Undecaprenyl phosphate in the cytosol. Teichoic acid unsubstituted export, no gene assigned.
- Prenol-45n teichoic acid + 45 UDPglucose <=> 45 H+ + Prenol-45n teichoic acid-glucose substituted + 45 UDP in the cytosol. Polyglycerol-phosphate alpha-glucosyltransferase, encoded by BTHUR0013_RS26180.
- Acetyl-CoA + D-Glucosamine 1-phosphate => N-Acetyl-D-glucosamine 1-phosphate + CoA + H+ in the cytosol. glucosamine-1-phosphate N-acetyltransferase (EC 2.3.1.157), encoded by 527019.3.1291_5_4.peg.
- ATP + Ammonium + Undecaprenyl-diphospho-N-acetylmuramoyl-(N-acetylglucosamine)-L-alanyl-D-glutamyl-L-lysyl-D-alanyl-D-alanine => ADP + H+ + phosphate + Undecaprenyl-diphospho-N-acetylmuramoyl-(N-acetylglucosamine)-L-alanyl-D-glutaminyl-L-lysyl-D-alanyl-D-alanine in the cytosol. glutamine synthetase (uaaAgld) (EC 6.3.1.2), encoded by BTHUR0013_RS17880.
- Glycerol 3-phosphate + fa6coa,Iso-C16:0 CoA Isohexadecanoyl-CoA <=> 1-hexadecanoyl-sn-glycerol 3-phosphate + CoA in the cytosol. Hexadecanoyl(palmitoyl)-glycerol-3-phosphate O-acyltransferase, encoded by BTHUR0013_RS18635 and BTHUR0013_RS17520.
- 1,2-Diisoheptadecanoyl-sn-glycerol + UDPglucose <=> H+ + Monoglucosyl-1,2 diisoheptadecanoylglycerol + UDP in the cytosol. isoheptadecanoyl-UDP-glucosyltransferase (monoglucosyl), encoded by BTHUR0013_RS02260.
- Monoglucosyl-1,2 diisoheptadecanoylglycerol + UDPglucose <=> Diglucosyl-1,2 diisoheptadecanoylglycerol + H+ + UDP in the cytosol. isoheptadecanoyl-UDP-glucosyltransferase (diglucosyl), encoded by BTHUR0013_RS02260.
- 24 CDPglycerol + Diglucosyl-1,2 diisoheptadecanoylglycerol <=> 24 CMP + 24 H+ + Isoheptadecanoyllipoteichoic acid (n=24), linked, unsubstituted in the cytosol. isoheptadecanoyl-lipoteichoic acid synthesis (n=24), linked, unsubstituted (EC 2.7.8.12), no gene assigned.
- Isoheptadecanoyllipoteichoic acid (n=24), linked, unsubstituted + 24 UDPglucose <=> 24 H+ + Isoheptadecanoyllipoteichoic acid (n=24), linked, glucose substituted + 24 UDP in the cytosol. Isoheptadecanoyl-lipoteichoic acid synthesis n=24 linked glucose substituted, encoded by BTHUR0013_RS26180.
- 24 D-alanine + 24 ATP + Isoheptadecanoyllipoteichoic acid (n=24), linked, unsubstituted => 24 AMP + 24 H2O + Isoheptadecanoyllipoteichoic acid (n=24), linked, D-alanine substituted + 24 Diphosphate in the cytosol. Isoheptadecanoyl-lipoteichoic acid synthesis n=24 unlinked D-alanine substituted, encoded by BTHUR0013_RS13525 or BTHUR0013_RS06390.
- Isoheptadecanoyllipoteichoic acid (n=24), linked, unsubstituted + 24 UDP-N-acetyl-alpha-D-glucosamine(2-) <=> 24 H+ + Isoheptadecanoyllipoteichoic acid (n=24), linked, N-acetyl-D-glucosamine + 24 UDP in the cytosol. isoheptadecanoyl-lipoteichoic acid synthesis (n=24), linked, N-acetylglucosamine substituted (EC 2.7.8.-), encoded by BTHUR0013_RS25320.
- 1,2-Diisopentadecanoyl-sn-glycerol + UDPglucose <=> H+ + Monoglucosyl-1,2 diisopentadecanoylglycerol + UDP in the cytosol. isopentadecanoyl-UDP-glucosyltransferase (monoglucosyl), encoded by BTHUR0013_RS02260.
- Monoglucosyl-1,2 diisopentadecanoylglycerol + UDPglucose <=> Diglucosyl-1,2 diisopentadecanoylglycerol + H+ + UDP in the cytosol. isopentadecanoyl-UDP-glucosyltransferase (diglucosyl), encoded by BTHUR0013_RS02260.
- 1,2-Diisotetradecanoyl-sn-glycerol + UDPglucose <=> H+ + Monoglucosyl-1,2 diisotetradecanoylglycerol + UDP in the cytosol. isotetradecanoyl-UDP-glucosyltransferase (monoglucosyl), encoded by BTHUR0013_RS02260.
- Monoglucosyl-1,2 diisotetradecanoylglycerol + UDPglucose <=> Diglucosyl-1,2 diisotetradecanoylglycerol + H+ + UDP in the cytosol. isotetradecanoyl-UDP-glucosyltransferase (diglucosyl), encoded by BTHUR0013_RS02260.
- 1,2-Diisohexadecanoyl-sn-glycerol + UDPglucose <=> H+ + Monoglucosyl-1,2 diisohexadecanoylglycerol + UDP in the cytosol. isohexadecanoyl-UDP-glucosyltransferase (monoglucosyl), encoded by BTHUR0013_RS02260.
- Monoglucosyl-1,2 diisohexadecanoylglycerol + UDPglucose <=> Diglucosyl-1,2 diisohexadecanoylglycerol + H+ + UDP in the cytosol. isohexadecanoyl-UDP-glucosyltransferase (diglucosyl), encoded by BTHUR0013_RS02260.
- 1,2-Diacyl-sn-glycerol (ditetradecanoyl, n-C14:0) + UDPglucose <=> H+ + Monoglucosyl-1,2 dimyristoylglycerol + UDP in the cytosol. Myristoyl-UDP-glucosyltransferase monoglucosyl, encoded by BTHUR0013_RS02260.
- Monoglucosyl-1,2 dimyristoylglycerol + UDPglucose <=> Diglucosyl-1,2 dimyristoylglycerol + H+ + UDP in the cytosol. Myristoyl-UDP-glucosyltransferase diglucosyl, encoded by BTHUR0013_RS02260.
- D-Glucosamine 1-phosphate <=> D-Glucosamine 6-phosphate in the cytosol. phosphoglucosamine mutase (EC 5.4.2.10), encoded by 527019.3.2783_3.peg.
- 1,2-Diacyl-sn-glycerol (dihexadecanoyl, n-C16:0) + UDPglucose <=> H+ + Monoglucosyl-1,2 dipalmitoylglycerol + UDP in the cytosol. Palmitoyl-UDP-glucosyltransferase monoglucosyl, encoded by BTHUR0013_RS02260.
- Monoglucosyl-1,2 dipalmitoylglycerol + UDPglucose <=> Diglucosyl-1,2 dipalmitoylglycerol + H+ + UDP in the cytosol. Palmitoyl-UDP-glucosyltransferase diglucosyl, encoded by BTHUR0013_RS02260.
- Glycerol 3-phosphate + Stearoyl-CoA (n-C18:0CoA) => 1-octadecanoyl-sn-glycerol 3-phosphate + CoA in the cytosol. Stearoyl-glycerol-3-phosphate O-acyltransferase, encoded by BTHUR0013_RS18635 and BTHUR0013_RS17520.
- 1,2-Diacyl-sn-glycerol (dioctadecanoyl, n-C18:0) + UDPglucose => H+ + Monoglucosyl-1,2 distearoylglycerol + UDP in the cytosol. Stearoyl-UDP-glucosyltransferase monoglucosyl, encoded by BTHUR0013_RS02260.
- Monoglucosyl-1,2 distearoylglycerol + UDPglucose => Diglucosyl-1,2 distearoylglycerol + H+ + UDP in the cytosol. Stearoyl-UDP-glucosyltransferase diglucosyl, encoded by BTHUR0013_RS02260.
- 24 CDPglycerol + Diglucosyl-1,2 distearoylglycerol <=> 24 CMP + 24 H+ + Stearoyllipoteichoic acid (n=24), linked, unsubstituted in the cytosol. stearoyl-lipoteichoic acid synthesis (n=24), linked, unsubstituted (EC 2.7.8.12), no gene assigned.
- Stearoyllipoteichoic acid (n=24), linked, unsubstituted + 24 UDPglucose <=> 24 H+ + Stearoyllipoteichoic acid (n=24), linked, glucose substituted + 24 UDP in the cytosol. Stearoyl-lipoteichoic acsd synthesis n=24 linked glucose substituted, encoded by BTHUR0013_RS26180.
- 24 D-alanine + 24 ATP + Stearoyllipoteichoic acid (n=24), linked, unsubstituted => 24 AMP + 24 H2O + 24 Diphosphate + Stearoyllipoteichoic acid (n=24), linked, D-alanine substituted in the cytosol. Stearoyl-lipoteichoic acid synthesis n=24 unlinked D-alanine substituted, encoded by BTHUR0013_RS06390 or BTHUR0013_RS13525.
- Stearoyllipoteichoic acid (n=24), linked, unsubstituted + 24 UDP-N-acetyl-alpha-D-glucosamine(2-) <=> 24 H+ + Stearoyllipoteichoic acid (n=24), linked, N-acetyl-D-glucosamine + 24 UDP in the cytosol. stearoyl-lipoteichoic acid synthesis (n=24), linked, N-acetylglucosamine substituted (EC 2.7.8.-), encoded by BTHUR0013_RS25320.
- Glycerol 3-phosphate + Tetradecanoyl-CoA (n-C14:0CoA) <=> 1-tetradecanoyl-sn-glycerol 3-phosphate + CoA in the cytosol. Tetradecanoyl-CoA(myristoyl)-glycerol-3-phosphate O-acyltransferase, encoded by BTHUR0013_RS18635 and BTHUR0013_RS17520.
- dTDP-4-dehydro-6-deoxy-alpha-D-glucose(2-) + L-glutamate => 2-Oxoglutarate + dTDP-4-amino-4,6-dideoxy-D-galactose in the cytosol. dTDP-4-amino-4,6-dideoxy-D-glucose transaminase (EC 2.6.1.59), encoded by BTHUR0013_RS30305.
- dTDP-4-dehydro-6-deoxy-alpha-D-glucose(2-) => dTDP-4-dehydro-6-deoxy-L-mannose(2-) in the cytosol. DTDP-4-Dehydrorhamnose 3, 5-Epimerase (EC 5.1.3.13), encoded by BTHUR0013_RS05655 or BTHUR0013_RS31330.
- 24 CDPglycerol + Diglucosyl-1,2 dianteisoheptadecanoylglycerol <=> Anteisoheptadecanoyllipoteichoic acid (n=24), linked, unsubstituted + 24 CMP + 24 H+ in the cytosol. anteisoheptadecanoyl-lipoteichoic acid synthesis (n=24), linked, unsubstituted (EC 2.7.8.12), no gene assigned.
- Anteisoheptadecanoyllipoteichoic acid (n=24), linked, unsubstituted + 24 UDPglucose <=> Anteisoheptadecanoyllipoteichoic acid (n=24), linked, glucose substituted + 24 H+ + 24 UDP in the cytosol. Anteisoheptadecanoyl-lipoteichoic acid synthesis n=24 linked glucose substituted, encoded by BTHUR0013_RS26180.
- Anteisoheptadecanoyllipoteichoic acid (n=24), linked, unsubstituted + 24 D-alanine + 24 ATP => Anteisoheptadecanoyllipoteichoic acid (n=24), linked, D-alanine substituted + 24 AMP + 24 H2O + 24 Diphosphate in the cytosol. Anteisoheptadecanoyl-lipoteichoic acid synthesis n=24 unlinked D-alanine substituted, encoded by BTHUR0013_RS13525 or BTHUR0013_RS06390.
- Anteisoheptadecanoyllipoteichoic acid (n=24), linked, unsubstituted + 24 UDP-N-acetyl-alpha-D-glucosamine(2-) <=> Anteisoheptadecanoyllipoteichoic acid (n=24), linked, N-acetyl-D-glucosamine + 24 H+ + 24 UDP in the cytosol. anteisoheptadecanoyl-lipoteichoic acid synthesis (n=24), linked, N-acetylglucosamine substituted (EC 2.7.8.-), encoded by BTHUR0013_RS25320.
- Myristoyllipoteichoic acid (n=24), linked, unsubstituted + 24 UDPglucose <=> 24 H+ + Myristoyllipoteichoic acid (n=24), linked, glucose substituted + 24 UDP in the cytosol. Myristoyl-lipoteichoic acid synthesis n=24 linked glucose substituted, encoded by BTHUR0013_RS26180.
- Palmitoyllipoteichoic acid (n=24), linked, unsubstituted + 24 UDPglucose <=> 24 H+ + Palmitoyllipoteichoic acid (n=24), linked, glucose substituted + 24 UDP in the cytosol. Palmitoyl-lipoteichoic acid synthesis n=24 linked glucose substituted, encoded by BTHUR0013_RS26180.
- Anteisopentadecanoyllipoteichoic acid (n=24), linked, unsubstituted + 24 UDPglucose <=> Anteisopentadecanoyllipoteichoic acid (n=24), linked, glucose substituted + 24 H+ + 24 UDP in the cytosol. Anteisopentadecanoyl-lipoteichoic acid synthesis n=24 linked glucose substituted, encoded by BTHUR0013_RS26180.
- Isotetradecanoyllipoteichoic acid (n=24), linked, unsubstituted + 24 UDPglucose <=> 24 H+ + Isotetradecanoyllipoteichoic acid (n=24), linked, glucose substituted + 24 UDP in the cytosol. Isotetradecanoyl-lipoteichoic acid synthesis n=24 linked glucose substituted, encoded by BTHUR0013_RS26180.
- Isopentadecanoyllipoteichoic acid (n=24), linked, unsubstituted + 24 UDPglucose <=> 24 H+ + Isopentadecanoyllipoteichoic acid (n=24), linked, glucose substituted + 24 UDP in the cytosol. Isopentadecanoyl-lipoteichoic acid synthesis n=24 linked glucose substituted, encoded by BTHUR0013_RS26180.
- Isohexadecanoyllipoteichoic acid (n=24), linked, unsubstituted + 24 UDPglucose <=> 24 H+ + Isohexadecanoyllipoteichoic acid (n=24), linked, glucose substituted + 24 UDP in the cytosol. Isohexadecanoyl-lipoteichoic acid synthesis n=24 linked glucose substituted, encoded by BTHUR0013_RS26180.
- 24 D-alanine + 24 ATP + Myristoyllipoteichoic acid (n=24), linked, unsubstituted => 24 AMP + 24 H2O + Myristoyllipoteichoic acid (n=24), linked, D-alanine substituted + 24 Diphosphate in the cytosol. Myristoyl-lipoteichoic acid synthesis n=24 unlinked D-alanine substituted, encoded by BTHUR0013_RS06390 or BTHUR0013_RS13525.
- 24 D-alanine + 24 ATP + Palmitoyllipoteichoic acid (n=24), linked, unsubstituted => 24 AMP + 24 H2O + Palmitoyllipoteichoic acid (n=24), linked, D-alanine substituted + 24 Diphosphate in the cytosol. Palmitoyl-lipoteichoic acid synthesis n=24 unlinked D-alanine substituted, encoded by BTHUR0013_RS06390 or BTHUR0013_RS13525.
- Anteisopentadecanoyllipoteichoic acid (n=24), linked, unsubstituted + 24 D-alanine + 24 ATP => Anteisopentadecanoyllipoteichoic acid (n=24), linked, D-alanine substituted + 24 AMP + 24 H2O + 24 Diphosphate in the cytosol. Anteisopentadecanoyl-lipoteichoic acid synthesis n=24 unlinked D-alanine substituted, encoded by BTHUR0013_RS13525 or BTHUR0013_RS06390.
- 24 D-alanine + 24 ATP + Isotetradecanoyllipoteichoic acid (n=24), linked, unsubstituted => 24 AMP + 24 H2O + Isotetradecanoyllipoteichoic acid (n=24), linked, D-alanine substituted + 24 Diphosphate in the cytosol. Isotetradecanoyl-lipoteichoic acid synthesis n=24 unlinked D-alanine substituted, encoded by BTHUR0013_RS13525 or BTHUR0013_RS06390.
- 24 D-alanine + 24 ATP + Isopentadecanoyllipoteichoic acid (n=24), linked, unsubstituted => 24 AMP + 24 H2O + Isopentadecanoyllipoteichoic acid (n=24), linked, D-alanine substituted + 24 Diphosphate in the cytosol. Isopentadecanoyl-lipoteichoic acid synthesis n=24 unlinked D-alanine substituted, encoded by BTHUR0013_RS13525 or BTHUR0013_RS06390.
- 24 D-alanine + 24 ATP + Isohexadecanoyllipoteichoic acid (n=24), linked, unsubstituted => 24 AMP + 24 H2O + Isohexadecanoyllipoteichoic acid (n=24), linked, D-alanine substituted + 24 Diphosphate in the cytosol. Isohexadecanoyl-lipoteichoic acid synthesis n=24 unlinked D-alanine substituted, encoded by BTHUR0013_RS06390 or BTHUR0013_RS13525.
- Myristoyllipoteichoic acid (n=24), linked, unsubstituted + 24 UDP-N-acetyl-alpha-D-glucosamine(2-) <=> 24 H+ + Myristoyllipoteichoic acid (n=24), linked, N-acetyl-D-glucosamine + 24 UDP in the cytosol. myristoyl-lipoteichoic acid synthesis (n=24), linked, N-acetylglucosamine substituted (EC 2.7.8.-), encoded by BTHUR0013_RS25320.
- Palmitoyllipoteichoic acid (n=24), linked, unsubstituted + 24 UDP-N-acetyl-alpha-D-glucosamine(2-) <=> 24 H+ + Palmitoyllipoteichoic acid (n=24), linked, N-acetyl-D-glucosamine + 24 UDP in the cytosol. palmitoyl-lipoteichoic acid synthesis (n=24), linked, N-acetylglucosamine substituted (EC 2.7.8.-), encoded by BTHUR0013_RS25320.
- Anteisopentadecanoyllipoteichoic acid (n=24), linked, unsubstituted + 24 UDP-N-acetyl-alpha-D-glucosamine(2-) <=> Anteisopentadecanoyllipoteichoic acid (n=24), linked, N-acetyl-D-glucosamine + 24 H+ + 24 UDP in the cytosol. anteisopentadecanoyl-lipoteichoic acid synthesis (n=24), linked, N-acetylglucosamine substituted (EC 2.7.8.-), encoded by BTHUR0013_RS25320.
- Isotetradecanoyllipoteichoic acid (n=24), linked, unsubstituted + 24 UDP-N-acetyl-alpha-D-glucosamine(2-) <=> 24 H+ + Isotetradecanoyllipoteichoic acid (n=24), linked, N-acetyl-D-glucosamine + 24 UDP in the cytosol. isotetradecanoyl-lipoteichoic acid synthesis (n=24), linked, N-acetylglucosamine substituted (EC 2.7.8.-), encoded by BTHUR0013_RS25320.
- Isopentadecanoyllipoteichoic acid (n=24), linked, unsubstituted + 24 UDP-N-acetyl-alpha-D-glucosamine(2-) <=> 24 H+ + Isopentadecanoyllipoteichoic acid (n=24), linked, N-acetyl-D-glucosamine + 24 UDP in the cytosol. isopentadecanoyl-lipoteichoic acid synthesis (n=24), linked, N-acetylglucosamine substituted (EC 2.7.8.-), encoded by BTHUR0013_RS25320.
- Isohexadecanoyllipoteichoic acid (n=24), linked, unsubstituted + 24 UDP-N-acetyl-alpha-D-glucosamine(2-) <=> 24 H+ + Isohexadecanoyllipoteichoic acid (n=24), linked, N-acetyl-D-glucosamine + 24 UDP in the cytosol. isohexadecanoyl-lipoteichoic acid synthesis (n=24), linked, N-acetylglucosamine substituted (EC 2.7.8.-), encoded by BTHUR0013_RS25320.
- H+ + NADPH + UDP-N-acetyl-3-O-(1-carboxyvinyl)-D-glucosamine => NADP+ + UDP-N-acetylmuramate in the cytosol. UDP-N-acetylenolpyruvoylglucosamine reductase (EC 1.1.1.158), encoded by BTHUR0013_RS18345 or BTHUR0013_RS24085 or BTHUR0013_RS07695.
- L-alanine + ATP + UDP-N-acetylmuramate => ADP + H+ + phosphate + UDP-N-acetylmuramoyl-L-alanine in the cytosol. UDP-N-acetylmuramoyl-L-alanine synthetase (EC 6.3.2.8), encoded by BTHUR0013_RS22845.
- ATP + D-Glutamate + UDP-N-acetylmuramoyl-L-alanine => ADP + H+ + phosphate + UDP-N-acetylmuramoyl-L-alanyl-D-glutamate in the cytosol. UDP-N-acetylmuramoyl-L-alanyl-D-glutamate synthetase (EC 6.3.2.9), encoded by BTHUR0013_RS18330.
- meso-2,6-Diaminoheptanedioate + ATP + UDP-N-acetylmuramoyl-L-alanyl-D-glutamate => ADP + H+ + phosphate + UDP-N-acetylmuramoyl-L-alanyl-D-gamma-glutamyl-meso-2,6-diaminopimelate in the cytosol. UDP-N-acetylmuramoyl-L-alanyl-D-glutamyl-meso-2,6-diaminopimelate synthetase (EC 6.3.2.13), encoded by BTHUR0013_RS18320.
- D-Alanyl-D-alanine + ATP + UDP-N-acetylmuramoyl-L-alanyl-D-gamma-glutamyl-meso-2,6-diaminopimelate => ADP + H+ + phosphate + UDP-N-acetylmuramoyl-L-alanyl-D-glutamyl-meso-2,6-diaminopimeloyl-D-alanyl-D-alanine in the cytosol. UDP-N-acetylmuramoyl-L-alanyl-D-glutamyl-meso-2,6-diaminopimeloyl-D-alanyl-D-alanine synthetase (EC 6.3.2.15), no gene assigned.
- Farnesyl diphosphate + 8 Isopentenyl diphosphate => 8 Diphosphate + Undecaprenyl diphosphate in the cytosol. Undecaprenyl diphosphate synthase (EC 2.5.1.31), encoded by BTHUR0013_RS18785.
- 2-Octaprenyl-6-methoxy-1,4-benzoquinone + S-Adenosyl-L-methionine => 2-Octaprenyl-3-methyl-6-methoxy-1,4-benzoquinone + S-Adenosyl-L-homocysteine + H+ in the cytosol. URFGTT (EC 2.1.1.-), encoded by 527019.3.2560_13.peg or 527019.3.3210_13.peg.

Genes: BTHUR0013_RS25320, BTHUR0013_RS13525, BTHUR0013_RS06390, BTHUR0013_RS15665, BTHUR0013_RS06405, BTHUR0013_RS06395, BTHUR0013_RS06400, 527019.3.1291_5_4.peg, BTHUR0013_RS17880, BTHUR0013_RS18635, BTHUR0013_RS17520, BTHUR0013_RS02260, BTHUR0013_RS18325, BTHUR0013_RS32690, BTHUR0013_RS11155, BTHUR0013_RS06810, BTHUR0013_RS26400, BTHUR0013_RS29615, BTHUR0013_RS04990, BTHUR0013_RS07380, 527019.3.2783_3.peg, BTHUR0013_RS26180, BTHUR0013_RS30305, BTHUR0013_RS05655, BTHUR0013_RS31330, BTHUR0013_RS07470, BTHUR0013_RS07465, BTHUR0013_RS18320, BTHUR0013_RS19160, BTHUR0013_RS18340, BTHUR0013_RS20390, BTHUR0013_RS18330, BTHUR0013_RS22845, BTHUR0013_RS18345, BTHUR0013_RS24085, BTHUR0013_RS07695, BTHUR0013_RS01250, BTHUR0013_RS06465, BTHUR0013_RS03165, BTHUR0013_RS12805, BTHUR0013_RS18785, 527019.3.2560_13.peg, 527019.3.3210_13.peg